A KEGG organism pathway
Organism: Corynebacterium diphtheriae VA01 (Prokaryotes > Bacteria > Actinomycetota > Corynebacterium)
Derived from the reference map by orthology, which does not show that the pathway is active here.
Only part of this genome's gene assignments is listed here.

Genes
* mraY (CDVA01_1474): phospho-N-acetylmuramoyl-pentapeptide-transferase [K01000; EC 2.7.8.13]
* alr (CDVA01_0454): alanine racemase [K01775; EC 5.1.1.1]
* ddl (CDVA01_1004): D-alanyl-alanine synthetase A [K01921; EC 6.3.2.4]
* murF (CDVA01_1475): UDP-N-acetylmuramoylalanyl-D-glutamyl-2,6-diamino pimelate-D-alanyl-D-alanyl ligase [K01929; EC 6.3.2.10]
* murG (CDVA01_1471): undecaprenyldiphospho-muramoylpentapeptide beta-N-acetylglucosaminyltransferase [K02563; EC 2.4.1.227]

This pathway is Vancomycin resistance - Corynebacterium diphtheriae VA01.
KEGG pathway cdv01502
Class: Human Diseases > Drug resistance: antimicrobial
